Carbohydrate Metabolism in an organism or community that the file does not name
Subsystem of SRR9206458.asm1 (Gibbons-Lab/2021_microbiome_course_data), a genome-scale metabolic model of an organism or community that the file does not name. It holds 3 reactions and 2 genes.
The model file names no subsystems; reactions are grouped by the subsystem or pathway that their identifiers have in BiGG, VMH, KEGG or MetaCyc, so a group may be only a fragment of its pathway.

reaction | equation | compartment | EC | gene rule | PMID
ACOAM: Acetate CoA ligase AMP-forming | Acetate + ATP -> Acetyl adenylate + Diphosphate | cytosol | - | k141_25_140 | -
AACLAM: Acetyl adenylate CoA ligase AMP-forming | Acetyl adenylate + Coenzyme A <-> Acetyl-CoA + AMP | cytosol | - | k141_25_140 | -
GalMr: Aldose 1-epimerase | Alpha D-glucose <-> D-Glucose | cytosol | 5.1.3.3 | k141_45_22 | -